A KEGG organism pathway
Organism: Klebsiella pneumoniae subsp. pneumoniae KPNIH29 (Prokaryotes > Bacteria > Enterobacteria > Klebsiella)
Genes are placed on KEGG's reference pathway by orthology. The organism may not use every step.
Only part of this genome's gene assignments is listed here.

[Genes]
- sbcB (KPNIH29_17505): exonuclease I [K01141; EC 3.1.11.1]
- ligA (KPNIH29_19135): NAD-dependent DNA ligase LigA [K01972; EC 6.5.1.2]
- ligB (KPNIH29_25550): NAD-dependent DNA ligase LigB [K01972; EC 6.5.1.2]
- dnaE (KPNIH29_04855): DNA polymerase III subunit alpha [K02337; EC 2.7.7.7]
- KPNIH29_26190: DNA polymerase III subunit beta [K02338; EC 2.7.7.7]
- KPNIH29_02745: DNA polymerase III subunit chi [K02339; EC 2.7.7.7]
- holA (KPNIH29_07715): DNA polymerase III subunit delta [K02340; EC 2.7.7.7]
- KPNIH29_09865: DNA polymerase III subunit delta' [K02341; EC 2.7.7.7]
- KPNIH29_05020: DNA polymerase III subunit epsilon [K02342; EC 2.7.7.7]
- KPNIH29_06190: DNA polymerase III subunits gamma and tau [K02343; EC 2.7.7.7]
- KPNIH29_03705: DNA polymerase III subunit psi [K02344; EC 2.7.7.7]
- KPNIH29_16795: DNA polymerase III subunit theta [K02345; EC 2.7.7.7]
- KPNIH29_01490: single-stranded DNA-binding protein [K03111]
- xseA (KPNIH29_19550): exodeoxyribonuclease VII large subunit [K03601; EC 3.1.11.6]
- KPNIH29_05790: exodeoxyribonuclease VII small subunit [K03602; EC 3.1.11.6]
- uvrD (KPNIH29_00825): DNA-dependent helicase II [K03657; EC 5.6.2.4]
- KPNIH29_10190: DNA methylase [K06223; EC 2.1.1.72]
- KPNIH29_12180: DNA methylase [K06223; EC 2.1.1.72]
- KPNIH29_24310: DNA adenine methylase [K06223; EC 2.1.1.72]

This pathway is Mismatch repair - Klebsiella pneumoniae subsp. pneumoniae KPNIH29.
KEGG pathway kpv03430
Class: Genetic Information Processing > Replication and repair
